# Base excision repair - Leptolyngbya sp. 7M
KEGG pathway lept03410
Organism: Leptolyngbya sp. 7M (Prokaryotes > Bacteria > Cyanobacteriota > Leptolyngbya)
Derived from the reference map by orthology, which does not show that the pathway is active here.
Only part of this genome's gene assignments is listed here.
Class: Genetic Information Processing > Replication and repair

Genes:
  xth (JVX88_12505): exodeoxyribonuclease III [K01142; EC 3.1.11.2]
  ligA (JVX88_02620): DNA ligase (NAD+) [K01972; EC 6.5.1.2]
  polA (JVX88_04495): DNA polymerase I [K02335; EC 2.7.7.7]
  mug (JVX88_28490): double-stranded uracil-DNA glycosylase [K03649; EC 3.2.2.28]
  nei (JVX88_26160): endonuclease VIII [K05522; EC 3.2.2.-, 4.2.99.18]
  recJ (JVX88_12640): single-stranded-DNA-specific exonuclease [K07462; EC 3.1.-.-]
  mutM (JVX88_03030): formamidopyrimidine-DNA glycosylase [K10563; EC 3.2.2.23, 4.2.99.18]
